A KEGG organism pathway
Organism: Acinetobacter baumannii 1656-2 (Prokaryotes > Bacteria > other Gammaproteobacteria > Acinetobacter)
Genes are placed on KEGG's reference pathway by orthology. The organism may not use every step.

## Reactions
* UDP-N-acetyl-alpha-D-glucosamine => UDP-N-acetyl-3-(1-carboxyvinyl)-D-glucosamine. Phosphoenolpyruvate + UDP-N-acetyl-alpha-D-glucosamine <=> UDP-N-acetyl-3-(1-carboxyvinyl)-D-glucosamine + Orthophosphate (R00660, EC 2.5.1.7). Catalysed by UDP-N-acetylglucosamine 1-carboxyvinyltransferase: ABK1_0667.
* UDP-N-acetyl-3-(1-carboxyvinyl)-D-glucosamine => UDP-N-acetylmuramate. UDP-N-acetylmuramate + NAD+ <=> UDP-N-acetyl-3-(1-carboxyvinyl)-D-glucosamine + NADH + H+ (R03191, EC 1.3.1.98). Catalysed by UDP-N-acetylmuramate dehydrogenase: ABK1_1492.
* UDP-N-acetylmuramate => UDP-N-acetylmuramoyl-L-alanine. ATP + UDP-N-acetylmuramate + L-Alanine <=> ADP + Orthophosphate + UDP-N-acetylmuramoyl-L-alanine (R03193, EC 6.3.2.8). Catalysed by UDP-N-acetylmuramate--alanine ligase: ABK1_3584.
* UDP-N-acetylmuramoyl-L-alanine => UDP-N-acetylmuramoyl-L-alanyl-D-glutamate. ATP + UDP-N-acetylmuramoyl-L-alanine + D-Glutamate <=> ADP + Orthophosphate + UDP-N-acetylmuramoyl-L-alanyl-D-glutamate (R02783, EC 6.3.2.9). Catalysed by UDP-N-acetylmuramoylalanine--D-glutamate ligase: ABK1_0295.
* UDP-N-acetylmuramoyl-L-alanyl-gamma-D-glutamyl-L-lysine + D-Alanyl-D-alanine => UDPMurNAc(oyl-L-Ala-D-gamma-Glu-L-Lys-D-Ala-D-Ala). ATP + UDP-N-acetylmuramoyl-L-alanyl-gamma-D-glutamyl-L-lysine + D-Alanyl-D-alanine <=> ADP + Orthophosphate + UDPMurNAc(oyl-L-Ala-D-gamma-Glu-L-Lys-D-Ala-D-Ala) (R04573, EC 6.3.2.10). Catalysed by UDP-N-acetylmuramoyl-tripeptide--D-alanyl-D-alanine ligase: ABK1_3450.
* UDPMurNAc(oyl-L-Ala-D-gamma-Glu-L-Lys-D-Ala-D-Ala) + di-trans,poly-cis-Undecaprenyl phosphate => MurAc(oyl-L-Ala-D-gamma-Glu-L-Lys-D-Ala-D-Ala)-diphospho-undecaprenol. UDPMurNAc(oyl-L-Ala-D-gamma-Glu-L-Lys-D-Ala-D-Ala) + di-trans,poly-cis-Undecaprenyl phosphate <=> UMP + MurAc(oyl-L-Ala-D-gamma-Glu-L-Lys-D-Ala-D-Ala)-diphospho-undecaprenol (R05629, EC 2.7.8.13). Catalysed by phospho-N-acetylmuramoyl-pentapeptide-transferase: ABK1_3449.
* MurAc(oyl-L-Ala-D-gamma-Glu-L-Lys-D-Ala-D-Ala)-diphospho-undecaprenol => Undecaprenyl-diphospho-N-acetylmuramoyl-(N-acetylglucosamine)-L-alanyl-gamma-D-glutamyl-L-lysyl-D-alanyl-D-alanine. MurAc(oyl-L-Ala-D-gamma-Glu-L-Lys-D-Ala-D-Ala)-diphospho-undecaprenol + UDP-N-acetyl-alpha-D-glucosamine <=> Undecaprenyl-diphospho-N-acetylmuramoyl-(N-acetylglucosamine)-L-alanyl-gamma-D-glutamyl-L-lysyl-D-alanyl-D-alanine + UDP (R05662, EC 2.4.1.227). Catalysed by UDP-N-acetylglucosamine--N-acetylmuramyl-(pentapeptide) pyrophosphoryl-undecaprenol N-acetylglucosamine transferase: ABK1_3585.
* UDP-N-acetylmuramoyl-L-alanyl-D-glutamate => UDP-N-acetylmuramoyl-L-alanyl-gamma-D-glutamyl-meso-2,6-diaminopimelate. ATP + UDP-N-acetylmuramoyl-L-alanyl-D-glutamate + meso-2,6-Diaminoheptanedioate <=> ADP + Orthophosphate + UDP-N-acetylmuramoyl-L-alanyl-gamma-D-glutamyl-meso-2,6-diaminopimelate (R02788, EC 6.3.2.13). Catalysed by UDP-N-acetylmuramoyl-L-alanyl-D-glutamate--2,6-diaminopimelate ligase: ABK1_3451.
* UDP-N-acetylmuramoyl-L-alanyl-gamma-D-glutamyl-meso-2,6-diaminopimelate + D-Alanyl-D-alanine => UDP-N-acetylmuramoyl-L-alanyl-D-glutamyl-6-carboxy-L-lysyl-D-alanyl-D-alanine. ATP + UDP-N-acetylmuramoyl-L-alanyl-gamma-D-glutamyl-meso-2,6-diaminopimelate + D-Alanyl-D-alanine <=> ADP + Orthophosphate + UDP-N-acetylmuramoyl-L-alanyl-D-glutamyl-6-carboxy-L-lysyl-D-alanyl-D-alanine (R04617, EC 6.3.2.10). Catalysed by UDP-N-acetylmuramoyl-tripeptide--D-alanyl-D-alanine ligase: ABK1_3450.
* UDP-N-acetylmuramoyl-L-alanyl-D-glutamyl-6-carboxy-L-lysyl-D-alanyl-D-alanine + di-trans,poly-cis-Undecaprenyl phosphate => Undecaprenyl-diphospho-N-acetylmuramoyl-L-alanyl-D-glutamyl-meso-2,6-diaminopimeloyl-D-alanyl-D-alanine. UDP-N-acetylmuramoyl-L-alanyl-D-glutamyl-6-carboxy-L-lysyl-D-alanyl-D-alanine + di-trans,poly-cis-Undecaprenyl phosphate <=> UMP + Undecaprenyl-diphospho-N-acetylmuramoyl-L-alanyl-D-glutamyl-meso-2,6-diaminopimeloyl-D-alanyl-D-alanine (R05630, EC 2.7.8.13). Catalysed by phospho-N-acetylmuramoyl-pentapeptide-transferase: ABK1_3449.
* Undecaprenyl-diphospho-N-acetylmuramoyl-L-alanyl-D-glutamyl-meso-2,6-diaminopimeloyl-D-alanyl-D-alanine => Undecaprenyl-diphospho-N-acetylmuramoyl-(N-acetylglucosamine)-L-alanyl-D-glutamyl-meso-2,6-diaminopimeloyl-D-alanyl-D-alanine. Undecaprenyl-diphospho-N-acetylmuramoyl-L-alanyl-D-glutamyl-meso-2,6-diaminopimeloyl-D-alanyl-D-alanine + UDP-N-acetyl-alpha-D-glucosamine <=> Undecaprenyl-diphospho-N-acetylmuramoyl-(N-acetylglucosamine)-L-alanyl-D-glutamyl-meso-2,6-diaminopimeloyl-D-alanyl-D-alanine + UDP (R05032, EC 2.4.1.227). Catalysed by UDP-N-acetylglucosamine--N-acetylmuramyl-(pentapeptide) pyrophosphoryl-undecaprenol N-acetylglucosamine transferase: ABK1_3585.
* UDP-N-acetyl-3-(1-carboxyvinyl)-D-glucosamine => UDP-N-acetylmuramate. UDP-N-acetylmuramate + NADP+ <=> UDP-N-acetyl-3-(1-carboxyvinyl)-D-glucosamine + NADPH + H+ (R03192, EC 1.3.1.98). Catalysed by UDP-N-acetylmuramate dehydrogenase: ABK1_1492.
* D-Alanine <=> D-Alanyl-D-alanine. ATP + 2 D-Alanine <=> ADP + Orthophosphate + D-Alanyl-D-alanine (R01150, EC 6.3.2.4). Catalysed by D-alanine-D-alanine ligase: ABK1_3583.
* trans,trans-Farnesyl diphosphate => di-trans,poly-cis-Undecaprenyl diphosphate. trans,trans-Farnesyl diphosphate + 8 Isopentenyl diphosphate <=> di-trans,poly-cis-Undecaprenyl diphosphate + 8 Diphosphate (R06447, EC 2.5.1.31). Catalysed by undecaprenyl diphosphate synthase: ABK1_2560.
* di-trans,poly-cis-Undecaprenyl diphosphate => di-trans,poly-cis-Undecaprenyl phosphate. di-trans,poly-cis-Undecaprenyl diphosphate + H2O <=> di-trans,poly-cis-Undecaprenyl phosphate + Orthophosphate (R05627, EC 3.6.1.27). Catalysed by undecaprenyl-diphosphatase: ABK1_3070; undecaprenyl-diphosphatase: ABK1_0537, ABK1_0030.

## Other genes on the map
* ABK1_0975: mtgA [K03814; EC 2.4.99.28]
* ABK1_3446: PonA [K05366; EC 2.4.99.28, 3.4.16.4]
* ABK1_1205: mrcB [K05365; EC 2.4.99.28, 3.4.16.4]
* ABK1_1007: pbpA [K05515; EC 3.4.16.4]
* ABK1_3452: ftsI [K03587; EC 3.4.16.4]
* ABK1_2811: D-alanyl-D-alanine carboxypeptidase [K07258; EC 3.4.16.4]
* ABK1_2764: dacC [K07258; EC 3.4.16.4]

The pathway described above: Peptidoglycan biosynthesis - Acinetobacter baumannii 1656-2
KEGG pathway abx00550
Class: Metabolism > Glycan biosynthesis and metabolism

Peptidoglycan is a macromolecule made of long aminosugar strands cross-linked by short peptides. It forms the cell wall in bacteria surrounding the cytoplasmic membrane. The glycan strands are typically comprised of repeating N-acetylglucosamine (GlcNAc) and N-acetylmuramic acid (MurNAc) disaccharides. Each MurNAc is linked to a peptide of three to five amino acid residues. Disaccharide subunits are first assembled on the cytoplasmic side of the bacterial membrane on a polyisoprenoid anchor (lipid I and II). Polymerization of disaccharide subunits by transglycosylases and cross-linking of glycan strands by transpeptidases occur on the other side of the membrane. Bacterial cell wall biosynthesis inhibitors form a major class of antibiotics.
